Aliivibrio_salmonicida_A_A25_bc69_testmultiplegenomes (TheMEMOLab/SalmonMicrobialGenomeAtlas_SMGA): Unassigned
Organism: Aliivibrio salmonicida
4 reactions and 3 genes.

1. Propinol Adenylate:Coa Ligase (AMP-Forming) Ec:6.2.1.17 Ec:6.2.1.1 (r0220)
   Propinol adenylate + CoA <=> AMP + H+ + Propanoyl-CoA  (cytosol)
   Genes: Aliivibrio_salmonicida_A_A25_bc69__testmultiplegenomes.RAST.CDS.2658

2. ATP:(R)-Glycerate 3-Phosphotransferase Ec:2.7.1.31 (r0339)
   ATP + D-glycerate => 3-Phospho-D-glycerate + ADP + H+  (cytosol)
   Genes: Aliivibrio_salmonicida_A_A25_bc69__testmultiplegenomes.RAST.CDS.2444

3. Isocitrate:NADP+ Oxidoreductase (Decarboxylating) Ec:1.1.1.42 (r0422)
   Isocitrate + NADP+ <=> oxalatosuccinate(3-) + H+ + NADPH  (cytosol)
   Genes: Aliivibrio_salmonicida_A_A25_bc69__testmultiplegenomes.RAST.CDS.2052

4. Oxalosuccinate:NADP+ Oxidoreductase (Decarboxylating) Ec:1.1.1.42 (r0082)
   oxalatosuccinate(3-) + H+ => 2-Oxoglutarate + CO2  (cytosol)
   Genes: Aliivibrio_salmonicida_A_A25_bc69__testmultiplegenomes.RAST.CDS.2052